One subsystem of Model Exported from COBRA Toolbox (emilpaulitz/PCM), a genome-scale metabolic model of an organism or community that the file does not name: 4 reactions and 5 genes.

reaction | equation | compartment | EC | gene rule | PMID
S-adenosyl-L-methionine:gamma-tocopherol 5-O-methyltransferase | S-Adenosylmethionine + gamma-Tocopherol -> Adenosylhomocysteine + H+, proton + alpha-Tocopherol | chloroplast | 2.1.1.95 | LOC117931601 or LOC117932870 | -
S-adenosyl-L-methionine:2-methyl-6-phytyl-1,4-benzoquinol C3-methyltransferase | S-Adenosylmethionine + 2-Methyl-6-phytylquinol <-> Adenosylhomocysteine + H+, proton + 2,3-Dimethyl-5-phytylquinol | chloroplast | 2.1.1.295 | LOC117914735 or LOC117918894 | -
S-adenosyl-L-methionine:delta-tocopherol 5-O-methyltransferase | S-Adenosylmethionine + delta-Tocopherol -> Adenosylhomocysteine + H+, proton + beta-Tocopherol | chloroplast | 2.1.1.95 | LOC117931601 or LOC117932870 | -
4-hydroxyphenylpyruvate:oxygen oxidoreductase (hydroxylating,decarboxylating); 1.13.11.27 | O2, oxygen + 3-(4-Hydroxyphenyl)pyruvate -> CO2, carbon dioxide + Homogentisate | chloroplast | 1.13.11.27 | AT1G06570 | -

Genes: LOC117931601, LOC117932870, LOC117914735, LOC117918894, AT1G06570

Subsystem: MetaCyc:vitamin E biosynthesis (tocopherols)